AGORA2 Lactococcus garvieae IPLA 31405: Glycolysis/gluconeogenesis
Organism: Lactococcus garvieae IPLA 31405
32 reactions and 62 genes.
Reactions are grouped by the subsystem they have in other AGORA2 strains.

reaction | equation | compartment | EC | gene rule | PMID
6-phospho-beta-glucosidase | H2O + Salicin 6-phosphate -> 2-(Hydroxymethyl)phenol + D-Glucose 6-phosphate | cytoplasm | 3.2.1.86 | Y7C_RS03660 or WP_004258953.1 or I6G86_RS07175 or Y7C_RS09180 or WP_003133426.1 or Y7C_RS03655 or Y7C_RS01710 or Y7C_RS01715 or WP_004257898.1 or I6G86_RS10370 | -
alpha-D-Glucose 6-phosphate ketol-isomerase | D-Glucose 6-phosphate <-> beta-D-glucose 6-phosphate | cytoplasm | 5.3.1.9 | Y7C_RS00695 or I6G86_RS02470 | -
beta-D-Glucose 6-phosphate ketol-isomerase | beta-D-glucose 6-phosphate <-> D-Fructose 6-phosphate | cytoplasm | 5.3.1.9 | Y7C_RS00695 or I6G86_RS02470 | -
Phosphofructokinase | ATP + D-Fructose 6-phosphate -> ADP + D-Fructose 1,6-bisphosphate + H+ | cytoplasm | 2.7.1.11 | 1181234.4.1612_22.peg | -
Fructose-Bisphosphate Aldolase | D-Fructose 1,6-bisphosphate <-> Dihydroxyacetone phosphate + Glyceraldehyde 3-phosphate | cytoplasm | 4.1.2.13 | 1181234.4.317_5.peg | -
Triose-Phosphate Isomerase | Dihydroxyacetone phosphate <-> Glyceraldehyde 3-phosphate | cytoplasm | 5.3.1.1 | 1181234.4.1577_45.peg | -
Glyceraldehyde-3-Phosphate Dehydrogenase | Glyceraldehyde 3-phosphate + NAD+ + phosphate <-> 3-Phospho-D-glyceroyl phosphate + H+ + NADH | cytoplasm | 1.2.1.12, 1.2.1.59 | 1181234.4.75_11.peg | -
Phosphoglycerate Kinase | 3-Phospho-D-glycerate + ATP <-> 3-Phospho-D-glyceroyl phosphate + ADP | cytoplasm | 2.7.2.3 | 1181234.4.152_30.peg | -
Fructose-Bisphosphatase | D-Fructose 1,6-bisphosphate + H2O -> D-Fructose 6-phosphate + phosphate | cytoplasm | 3.1.3.11 | 1181234.4.32_9.peg | -
Glucose-6-Phosphate Isomerase | D-Glucose 6-phosphate <-> D-Fructose 6-phosphate | cytoplasm | 5.3.1.9 | 1181234.4.131_27.peg | -
phosphoglucomutase | beta D-Glucose 1-phosphate <-> beta-D-glucose 6-phosphate | cytoplasm | 5.4.2.2 | pgmB or Y7C_RS09040 or Y7C_RS09040 or pgmB | -
Phosphoglucomutase | D-Glucose 1-phosphate <-> D-Glucose 6-phosphate | cytoplasm | 5.4.2.2, 5.4.2.5, 5.4.2.8 | WP_003134178.1 or Y7C_RS04445 or Y7C_RS09040 or pgmB | -
Salicin 6 phosphate glucohydrolase | H2O + Salicin 6-phosphate -> 2-(Hydroxymethyl)phenol + beta-D-glucose 6-phosphate | cytoplasm | 3.2.1.86 | I6G86_RS10370 or WP_004257898.1 or Y7C_RS01715 or Y7C_RS01710 or Y7C_RS03655 or WP_003133426.1 or Y7C_RS09180 or I6G86_RS07175 or WP_004258953.1 or Y7C_RS03660 or Y7C_RS01710 or Y7C_RS03655 or Y7C_RS01715 or WP_004257898.1 or I6G86_RS10370 or WP_004258953.1 or Y7C_RS03660 or I6G86_RS07175 or Y7C_RS09180 or WP_003133426.1 | -
Arbutin 6-phosphate glucohydrolase | Arbutin 6-phosphate + H2O -> D-Glucose 6-phosphate + Hydroquinone | cytoplasm | 3.2.1.86 | WP_003133426.1 or Y7C_RS09180 or I6G86_RS07175 or WP_004258953.1 or Y7C_RS03660 or I6G86_RS10370 or WP_004257898.1 or Y7C_RS01715 or Y7C_RS01710 or Y7C_RS03655 | -
Arbutin 6-phosphate glucohydrolase | Arbutin 6-phosphate + H2O -> beta-D-glucose 6-phosphate + Hydroquinone | cytoplasm | 3.2.1.86 | Y7C_RS01715 or Y7C_RS03655 or Y7C_RS01710 or WP_004257898.1 or I6G86_RS10370 or Y7C_RS03660 or WP_004258953.1 or I6G86_RS07175 or WP_003133426.1 or Y7C_RS09180 or WP_004257898.1 or I6G86_RS10370 or Y7C_RS01715 or Y7C_RS01710 or Y7C_RS03655 or WP_003133426.1 or Y7C_RS09180 or Y7C_RS03660 or WP_004258953.1 or I6G86_RS07175 | -
alpha-D-Hexose 1-phosphate 1,6-phosphomutase | alpha-D-Hexose 1-phosphate <-> alpha-D-Hexose 6-phosphate | cytoplasm | - | pgmB or Y7C_RS09040 | -
alcohol dehydrogenase (ethanol) | Ethanol + NAD+ <-> Acetaldehyde + H+ + NADH | cytoplasm | 1.1.1.1, 1.1.1.71 | WP_003133355.1 or Y7C_RS00715 or Y7C_RS06580 or WP_003133786.1 or WP_003133355.1 or Y7C_RS06580 or Y7C_RS00715 or WP_003133786.1 | -
6-phospho-beta-glucosidase | 6-Phospho-beta-D-glucosyl-(1,4)-D-glucose + H2O -> D-Glucose 6-phosphate + D-glucose | cytoplasm | 3.2.1.86 | I6G86_RS07175 or WP_004258953.1 or Y7C_RS03660 or WP_003133426.1 or Y7C_RS09180 or Y7C_RS01715 or Y7C_RS01710 or Y7C_RS03655 or I6G86_RS10370 or WP_004257898.1 or I6G86_RS10370 or WP_004257898.1 or Y7C_RS01715 or Y7C_RS03655 or Y7C_RS01710 or WP_003133426.1 or Y7C_RS09180 or I6G86_RS07175 or Y7C_RS03660 or WP_004258953.1 | -
aldose 1-epimerase (glucose), reversible | beta D-glucose <-> D-glucose | cytoplasm | 5.1.3.3 | Y7C_RS01455 or I6G86_RS02455 | -
Hexokinase (D-Glucose:ATP) | ATP + D-glucose -> ADP + D-Glucose 6-phosphate + H+ | cytoplasm | 2.7.1.1, 2.7.1.2 | I6G86_RS03340 or Y7C_RS01280 | -
Enolase | D-Glycerate 2-phosphate <-> H2O + Phosphoenolpyruvate | cytoplasm | 4.2.1.11 | 1181234.4.67_3.peg | -
Pyruvate Kinase | ADP + H+ + Phosphoenolpyruvate -> ATP + Pyruvate | cytoplasm | 2.7.1.40 | 1181234.4.1611_36.peg | -
L-Lactate Dehydrogenase | L-lactate + NAD+ <-> H+ + NADH + Pyruvate | cytoplasm | 1.1.1.27 | Y7C_RS09465 or Y7C_RS08235 or I6G86_RS08485 or WP_003133753.1 or Y7C_RS03050 or I6G86_RS08485 or WP_003133753.1 or Y7C_RS09465 or Y7C_RS08235 or Y7C_RS03050 | -
Pyruvate,phosphate dikinase. | ATP + phosphate + Pyruvate -> AMP + H+ + Phosphoenolpyruvate + Diphosphate | cytoplasm | 2.7.9.1 | Y7C_RS06100 or WP_004257023.1 | -
fructose-1-phosphate kinase | ATP + D-Fructose 1-phosphate -> ADP + D-Fructose 1,6-bisphosphate + H+ | cytoplasm | 2.7.1.56 | ((WP_004259111.1 or Y7C_RS00115 or Y7C_RS09420 or WP_035001820.1) and (WP_003132988.1 or Y7C_RS02000 or Y7C_RS00095 or WP_004256005.1)) or I6G86_RS03515 or Y7C_RS01460 | -
glucose-1-phosphate adenylyltransferase | ATP + D-Glucose 1-phosphate + H+ -> ADP alpha-D-glucoside(2-) + Diphosphate | cytoplasm | 2.7.7.27 | (Y7C_RS00060 or WP_003132978.1) and Y7C_RS00055 | -
ATPD-glucose 6-phosphotransferase | ATP + beta D-glucose -> ADP + beta-D-glucose 6-phosphate + H+ | cytoplasm | 2.7.1.1 | Y7C_RS01280 or I6G86_RS03340 | -
pyruvate dehydrogenase (dihydrolipoamide) reversible | S-Acetyldihydrolipoamide + CoA <-> Acetyl-CoA + dihydrolipoamide | cytoplasm | 2.3.1.12 | Y7C_RS02375 | -
pyruvate dehydrogenase (dihydrolipoamide dehydrogenase) | dihydrolipoamide + NAD+ -> H+ + lipoamide + NADH | cytoplasm | 1.8.1.4 | WP_004257203.1 or Y7C_RS02370 or Y7C_RS06485 | -
3-Phospho-D-erythronate hydro-lyase | 3-Phospho-D-erythronate <-> H2O + Phosphoenol-4-deoxy-3-tetrulosonate | cytoplasm | - | Y7C_RS04240 | -
Phosphofructokinase | ATP + D-Tagatose 6-phosphate -> ADP + H+ + D-Tagatose 1,6-biphosphate | cytoplasm | 2.7.1.11 | ((WP_004256005.1 or Y7C_RS00095 or Y7C_RS02000 or WP_003132988.1) and (WP_004259111.1 or Y7C_RS00115 or Y7C_RS09420 or WP_035001820.1)) or Y7C_RS08245 or Y7C_RS06270 or Y7C_RS01775 or I6G86_RS03515 or Y7C_RS01460 | -
Phosphoglycerate Mutase | D-Glycerate 2-phosphate <-> 3-Phospho-D-glycerate | cytoplasm | 5.4.2.1, 5.4.2.11, 5.4.2.12 | 1181234.4.620_33.peg | -